One subsystem of GCA_029023865.1 (dienerlab/2026_strain_course), a genome-scale metabolic model of an organism or community that the file does not name: 6 reactions and 5 genes.

reaction | equation | compartment | EC | gene rule | PMID
Dodecanoyl-[acyl-carrier-protein] hydrolase | H2O + Dodecanoyl-ACP -> H+ + ACP + ddca | cytosol | 3.1.2.21 | CP118969_1_105 or CP118969_1_1143 or CP118969_1_1677 or CP118969_1_1701 or CP118969_1_2240 | -
fatty-acyl-ACP hydrolase | H2O + Decanoyl-ACP -> H+ + ACP + Decanoate | cytosol | 3.1.2.14 | - | -
fatty-acyl-ACP hydrolase | H2O + Myristoyl-ACP -> H+ + ACP + Myristic acid | cytosol | 3.1.2.14 | - | -
fatty-acyl-ACP hydrolase | H2O + Octanoyl-ACP -> H+ + ACP + octanoate | cytosol | 3.1.2.14 | - | -
fatty-acyl-ACP hydrolase | H2O + Octadecanoyl-ACP -> H+ + ACP + ocdca | cytosol | 3.1.2.14 | - | -
RXN-9548 | H2O + Stearoyl-[acyl-carrier protein] -> H+ + ACP + ocdca | cytosol | 3.1.2.14 | - | -

Subsystem: bacterial bioluminescence